Lachnobacterium_bovis_NK4B19_[LacbovNK4B19_FD]-draft (thh32/MiMiC2): ammonia assimilation cycle II
Organism: Lachnobacterium bovis NK4B19
3 reactions and 1 gene.

1. L-Glutamate:ammonia ligase (ADP-forming) (rxn00187_c0), EC 6.3.1.2
   ATP + L-Glutamate + NH3 → Phosphate + H+ + ADP + L-Glutamine  (cytosol)
   Genes: scaffold00014_12267_13562

2. glutamine synthetase, putative (rxn31278_c0), EC 6.3.1.2
   ATP + NH3 + Undecaprenyl-diphospho-N-acetylmuramoyl-(N-acetylglucosamine)-L-alanyl-D-glutamyl-L-lysyl-D-alanyl-D-alanine → Phosphate + H+ + ADP + Undecaprenyl-diphospho-N-acetylmuramoyl-(N-acetylglucosamine)-L-alanyl-D-glutaminyl-L-lysyl-D-alanyl-D-alanine  (cytosol)
   Genes: scaffold00014_12267_13562

3. glutamine synthetase, putative (rxn31279_c0), EC 6.3.1.2
   ATP + NH3 + Undecaprenyl-diphospho-N-acetylmuramoyl--N-acetylglucosamine-L-ala-D-glu-meso-2-6-diaminopimeloyl-D-ala-D-ala → Phosphate + H+ + ADP + Undecaprenyl-diphospho-N-acetylmuramoyl-(N-acetylglucosamine)-L-alanyl-D-glutaminyl-meso-2,6-diaminopimeloyl-D-alanyl-D-alanine  (cytosol)
   Genes: scaffold00014_12267_13562